Lipopolysaccharide Biosynthesis / Recycling in Prevotella fusca JCM 17724
Subsystem of KBase model GCF_001262015.1, a genome-scale metabolic model of Prevotella fusca JCM 17724. It holds 10 reactions.
The model file names no subsystems; reactions are grouped by the subsystem or pathway that their identifiers have in BiGG, VMH, KEGG or MetaCyc, so a group may be only a fragment of its pathway.

1. LPS heptose kinase I (LPS core synthesis)
   ATP + heptosyl-heptosyl-kdo2-lipidA -> ADP + 4 H+ + phospho-heptosyl-heptosyl-kdo2-lipidA  (cytosol)

2. heptosyltransferase III (LPS core synthesis)
   ADP-L-glycero-D-manno-heptose + phospho-heptosyl-heptosyl-kdo2-lipidA -> ADP + heptosyl-phospho-heptosyl-heptosyl-kdo2-lipidA  (cytosol)

3. LPS heptose kinase II (LPS core synthesis)
   ATP + heptosyl-phospho-heptosyl-heptosyl-kdo2-lipidA -> ADP + H+ + phospho-heptosyl-phospho-heptosyl-heptosyl-kdo2-lipidA  (cytosol)

4. 3-deoxy-D-manno-octulosonic acid transferase III (LPS core biosynthesis)
   CMP-KDO + phospho-heptosyl-phospho-heptosyl-heptosyl-kdo2-lipidA -> CMP + H+ + kdo-phospho-heptosyl-phospho-heptosyl-heptosyl-kdo2-lipidA  (cytosol)

5. rhamnosyltransferase I (LPS core biosynthesis)
   4 H+ + dTDP-rhamnose + kdo-phospho-heptosyl-phospho-heptosyl-heptosyl-kdo2-lipidA -> dTDP + inner core oligosaccharide lipid A  (cytosol)

6. glucosyltransferase I (LPS core synthesis)
   UDP-glucose + inner core oligosaccharide lipid A -> UDP + 4 H+ + glucosyl-inner core oligosaccharide lipid A  (cytosol)

7. galactosyltransferase I (LPS core synthesis)
   UDP-glucose + glucosyl-inner core oligosaccharide lipid A -> UDP + galactosyl-glucosyl-inner core oligosaccharide lipid A  (cytosol)

8. glucosyltransferase II (LPS core synthesis)
   UDP-glucose + galactosyl-glucosyl-inner core oligosaccharide lipid A -> UDP + glucosyl-galactosyl-glucosyl-inner core oligosaccharide lipid A  (cytosol)

9. glucosyltransferase III (LPS core synthesis)
   UDP-glucose + glucosyl-galactosyl-glucosyl-inner core oligosaccharide lipid A -> UDP + glucosyl-glucosyl-galactosyl-glucosyl-inner core oligosaccharide lipid A  (cytosol)

10. heptosyltransferase IV (LPS core synthesis)
   ADP-L-glycero-D-manno-heptose + glucosyl-glucosyl-galactosyl-glucosyl-inner core oligosaccharide lipid A -> ADP + core oligosaccharide lipid A  (cytosol)